Sulfoquinovose metabolism - Bacillus thuringiensis Al Hakam
KEGG pathway btl00566
Organism: Bacillus thuringiensis Al Hakam (Prokaryotes > Bacteria > Bacilli > Bacillus)
Genes are placed on KEGG's reference pathway by orthology. The organism may not use every step.

[Reactions]
* (2S)-3-Sulfolactaldehyde => (S)-3-Sulfolactate. (2S)-3-Sulfolactaldehyde + NADP+ + H2O <=> (S)-3-Sulfolactate + NADPH + H+ (R11678, EC 1.2.1.97). Catalysed by 3-sulfolactaldehyde dehydrogenase: BALH_2052.
* Links (2S)-3-Sulfolactaldehyde and (S)-3-Sulfolactate. (2S)-3-Sulfolactaldehyde + NAD+ + H2O <=> (S)-3-Sulfolactate + NADH + H+ (R11677, EC 1.2.1.97). Catalysed by 3-sulfolactaldehyde dehydrogenase: BALH_2052.
* (2R)-3-Sulfolactate <=> 3-Sulfopyruvate. (2R)-3-Sulfolactate + NAD+ <=> 3-Sulfopyruvate + NADH + H+ (R07136, EC 1.1.1.37). Catalysed by malate dehydrogenase: mdh (BALH_4176).
